De Novo Triacylglycerol Biosynthesis TG(18:3(6Z,9Z,12Z)/20:2(11Z,14Z)/20:3(8Z,11Z,14Z)) (SMP0033331, PW034233)

Organism: Homo sapiens
Category: Metabolic

Reactions and transport:
1. NADH + Dihydroxyacetone phosphate + Hydrogen Ion => NAD + Glycerol 3-phosphate; enzyme: Glycerol-3-phosphate dehydrogenase [NAD(+)], cytoplasmic (GPD1)
2. gamma-Linolenoyl-CoA + Glycerol 3-phosphate => Coenzyme A + LPA(18:3(6Z,9Z,12Z)/0:0); enzyme: Glycerol-3-phosphate acyltransferase 1, mitochondrial (GPAM)
3. LPA(18:3(6Z,9Z,12Z)/0:0) + Eicosadienoyl-CoA => Coenzyme A + PA(18:3(6Z,9Z,12Z)/20:2(11Z,14Z)); enzyme: 1-acyl-sn-glycerol-3-phosphate acyltransferase alpha (AGPAT1)
4. PA(18:3(6Z,9Z,12Z)/20:2(11Z,14Z)) + Water => DG(18:3(6Z,9Z,12Z)/20:2(11Z,14Z)/0:0) + Phosphate; enzyme: Phosphatidate phosphatase LPIN1 (LPIN1)
5. DG(18:3(6Z,9Z,12Z)/20:2(11Z,14Z)/0:0) + Dihomo-gamma-Linolenoyl-CoA => TG(18:3(6Z,9Z,12Z)/20:2(11Z,14Z)/20:3(8Z,11Z,14Z)) + Coenzyme A; enzyme: Diacylglycerol O-acyltransferase 1 (DGAT1)

Linked pathways:
Glycolysis via Dihydroxyacetone phosphate

Proteins:
Glycerol-3-phosphate acyltransferase 1, mitochondrial (GPAM, Q9HCL2); Glycerol-3-phosphate dehydrogenase [NAD(+)], cytoplasmic (GPD1, P21695); 1-acyl-sn-glycerol-3-phosphate acyltransferase alpha (AGPAT1, Q99943); Diacylglycerol O-acyltransferase 1 (DGAT1, O75907); Phosphatidate phosphatase LPIN1 (LPIN1, Q14693)

Metabolites:
Coenzyme A; DG(18:3(6Z,9Z,12Z)/20:2(11Z,14Z)/0:0); Dihomo-gamma-Linolenoyl-CoA; Dihydroxyacetone phosphate; Eicosadienoyl-CoA; Glycerol 3-phosphate; Hydrogen Ion; LPA(18:3(6Z,9Z,12Z)/0:0); NAD; NADH; PA(18:3(6Z,9Z,12Z)/20:2(11Z,14Z)); Phosphate; TG(18:3(6Z,9Z,12Z)/20:2(11Z,14Z)/20:3(8Z,11Z,14Z)); Water; gamma-Linolenoyl-CoA

Summary:
A triglyceride (TG, triacylglycerol, TAG, or triacylglyceride) is an ester derived from glycerol and three fatty acids. Triglycerides are the main constituents of body fat in humans and other animals, as well as vegetable fat. They are also present in the blood to enable the bidirectional transference of adipose fat and blood glucose from the liver, and are a major component of human skin oils. (Wikipedia) De novo biosynthesis of triglycerides is also known as the phosphatidic acid pathway, and it is mainly associated with the liver and adipose tissue. All membrane-localized enzymes are coloured dark green in the image. First, dihydroxyacetone phosphate (or glycerone phosphate) from glycolysis is used by the cytosolic enzyme glycerol-3-phosphate dehydrogenase [NAD(+)] to synthesize sn-glycerol 3-phosphate. Second, the mitochondrial outer membrane enzyme glycerol-3-phosphate acyltransferase esterifies an acyl-group to the sn-1 position of sn-glycerol 3-phosphate to form 1-acyl-sn-glycerol 3-phosphate (lysophosphatidic acid or LPA). The next three steps are localized to the endoplasmic reticulum membrane. The enzyme 1-acyl-sn-glycerol-3-phosphate acyltransferase converts LPA into phosphatidic acid (1,2-diacyl-sn-glycerol 3-phosphate) by esterifying an acyl-group to the sn-2 position of the glycerol backbone. Next, magnesium-dependent phosphatidate phosphatase catalyzes the conversion of phosphatidic acid into diacylglycerol. Last, the enzyme diacylglycerol O-acyltransferase synthesizes triacylglycerol from diacylglycerol and a fatty acyl-CoA.

References:
PMID 18238778, PMID 21873652, PMID 16214399, PMID 8944226, PMID 24549054, PMID 7772607, PMID 14702039, PMID 17974005